Metabolic pathways - Citrifermentans bremense (part 6 of 6)
KEGG pathway gbn01100
Organism: Citrifermentans bremense (Prokaryotes > Bacteria > Thermodesulfobacteriota > Citrifermentans)
The steps and any description are KEGG's general ones. This genome's genes are matched to them by orthology.

[Further reactions]
- Undecaprenyl-diphospho-N-acetylmuramoyl-L-alanyl-D-glutamyl-meso-2,6-diaminopimeloyl-D-alanyl-D-alanine <=> Undecaprenyl-diphospho-N-acetylmuramoyl-(N-acetylglucosamine)-L-alanyl-D-glutamyl-meso-2,6-diaminopimeloyl-D-alanyl-D-alanine. Undecaprenyl-diphospho-N-acetylmuramoyl-L-alanyl-D-glutamyl-meso-2,6-diaminopimeloyl-D-alanyl-D-alanine + UDP-N-acetyl-alpha-D-glucosamine <=> Undecaprenyl-diphospho-N-acetylmuramoyl-(N-acetylglucosamine)-L-alanyl-D-glutamyl-meso-2,6-diaminopimeloyl-D-alanyl-D-alanine + UDP (R05032, EC 2.4.1.227). Catalysed by UDP-N-acetylglucosamine--N-acetylmuramyl-(pentapeptide) pyrophosphoryl-undecaprenol N-acetylglucosamine transferase: murG (GEOBRER4_04890).
- UDP-glucose <=> D-Glucose 1-phosphate. UDP-glucose + H2O <=> UMP + D-Glucose 1-phosphate (R00287, EC 3.6.1.9). Catalysed by nucleoside triphosphate diphosphatase: mazG.
- UDP-glucose <=> alpha,alpha'-Trehalose 6-phosphate. UDP-glucose + alpha-D-Glucose 6-phosphate <=> UDP + alpha,alpha'-Trehalose 6-phosphate (R02737, EC 2.4.1.15). Catalysed by trehalose 6-phosphate synthase/phosphatase: otsA (GEOBRER4_13320).
- alpha,alpha'-Trehalose 6-phosphate <=> alpha,alpha-Trehalose. alpha,alpha'-Trehalose 6-phosphate + H2O <=> alpha,alpha-Trehalose + Orthophosphate (R02778, EC 3.1.3.12). Catalysed by trehalose 6-phosphate phosphatase: otsB (GEOBRER4_13330); trehalose 6-phosphate synthase/phosphatase: otsA.
- O-Succinyl-L-homoserine <=> 2-Oxobutanoate. O-Succinyl-L-homoserine + H2O <=> 2-Oxobutanoate + Succinate + Ammonia (R00999, EC 2.5.1.48). Catalysed by cystathionine gamma-synthase: metC-1.
- O-Succinyl-L-homoserine <=> L-Homocysteine. O-Succinyl-L-homoserine + Hydrogen sulfide <=> L-Homocysteine + Succinate (R01288, EC 2.5.1.48). Catalysed by cystathionine gamma-synthase: metC-1.
- Phenylacetyl-CoA <=> Phenylacetic acid. Phenylacetyl-CoA + H2O <=> Phenylacetic acid + CoA (R09840, EC 3.1.2.-). Catalysed by acyl-CoA thioesterase: GEOBRER4_37870.
- 3-Hydroxyanthranilate <=> Cinnavalininate. 2 3-Hydroxyanthranilate + 4 Oxygen <=> Cinnavalininate + 2 Superoxide + 2 Hydrogen peroxide + 2 H+ (R02670, EC 1.11.1.21). Catalysed by catalase-peroxidase: katG.
- Nicotinate D-ribonucleotide <=> Deamino-NAD+. Deamino-NAD+ + H2O <=> AMP + Nicotinate D-ribonucleotide (R03004, EC 3.6.1.22, 3.6.1.9). Catalysed by NAD+ diphosphatase: nudC (GEOBRER4_23170); nucleoside triphosphate diphosphatase: mazG.
- Nicotinate D-ribonucleotide <=> Nicotinate D-ribonucleoside. Nicotinate D-ribonucleotide + H2O <=> Nicotinate D-ribonucleoside + Orthophosphate (R03346, EC 3.1.3.5). Catalysed by 5'/3'-nucleotidase: surE.
- NAD+ <=> NADP+. ATP + NAD+ <=> ADP + NADP+ (R00104, EC 2.7.1.23). Catalysed by NAD+ kinase: nadK (GEOBRER4_22920).
- dGDP <=> dGTP. dGTP + Pyruvate <=> dGDP + Phosphoenolpyruvate (R01858, EC 2.7.1.40). Catalysed by pyruvate kinase: pyk.
- dGDP <=> dGMP. ATP + dGMP <=> ADP + dGDP (R02090, EC 2.7.4.8). Catalysed by guanylate kinase: gmk.
- dCDP <=> dCMP. ATP + dCMP <=> ADP + dCDP (R01665, EC 2.7.4.25). Catalysed by CMP/dCMP kinase: cmk.
- L-Alanine <=> Pyruvate. L-Alanine + NAD+ + H2O <=> Pyruvate + Ammonia + NADH + H+ (R00396, EC 1.4.1.1). Catalysed by alanine dehydrogenase: ald (GEOBRER4_29380).
- L-Alanine <=> D-Alanine (R00401, EC 5.1.1.1). Catalysed by alanine racemase: alr (GEOBRER4_33940).
- Formate <=> CO2. Formate + NAD+ <=> H+ + CO2 + NADH (R00519, EC 1.17.1.9). Catalysed by formate dehydrogenase iron-sulfur subunit: fdnH (GEOBRER4_21200).
- Indole <=> L-Tryptophan. L-Serine + Indole <=> L-Tryptophan + H2O (R00674, EC 4.2.1.20). Catalysed by tryptophan synthase alpha chain: trpA; tryptophan synthase beta chain: trpB_1; tryptophan synthase beta chain: trpB_2.
- O-Phospho-L-serine <=> L-Cysteine. O-Phospho-L-serine + Hydrogen sulfide <=> L-Cysteine + Orthophosphate (R07274, EC 2.5.1.47). Catalysed by cysteine synthase: GEOBRER4_24390.
- Thymine <=> Thymidine. Thymidine + Orthophosphate <=> Thymine + 2-Deoxy-D-ribose 1-phosphate (R01570, EC 2.4.2.2). Catalysed by purine/pyrimidine-nucleoside phosphorylase: GEOBRER4_11300.
- dTTP <=> dTMP. dTTP + H2O <=> dTMP + Diphosphate (R11323, EC 3.6.1.9). Catalysed by nucleoside triphosphate diphosphatase: mazG.
- Thymidine <=> dTMP. dTMP + H2O <=> Thymidine + Orthophosphate (R01569, EC 3.1.3.5). Catalysed by 5'/3'-nucleotidase: surE.
- 7,8-Diaminononanoate <=> 8-Amino-7-(carboxyamino)nonanoate. 7,8-Diaminononanoate + CO2 <=> 8-Amino-7-(carboxyamino)nonanoate (R12933, EC 6.3.3.3). Catalysed by dethiobiotin synthetase: bioD.
- Biotin <=> Biotinyl-5'-AMP. ATP + Biotin <=> Diphosphate + Biotinyl-5'-AMP (R01074, EC 6.3.4.15). Catalysed by BirA family transcriptional regulator, biotin operon repressor / biotin---[acetyl-CoA-carboxylase] ligase: birA (GEOBRER4_21730).
- Biotinyl-5'-AMP <=> Holo-[carboxylase]. Biotinyl-5'-AMP + Apo-[carboxylase] <=> AMP + Holo-[carboxylase] (R05145, EC 6.3.4.15). Catalysed by BirA family transcriptional regulator, biotin operon repressor / biotin---[acetyl-CoA-carboxylase] ligase: birA.
- alpha-Maltose 1-phosphate <=> Amylose. alpha-Maltose 1-phosphate + Amylose(n) <=> Orthophosphate + Amylose(n+2) (R09994, EC 2.4.99.16). Catalysed by starch synthase (maltosyl-transferring): glgE (GEOBRER4_01200).
- Starch <=> Dextrin. Starch <=> Dextrin + Maltose (R02112, EC 3.2.1.1). Catalysed by maltose alpha-D-glucosyltransferase / alpha-amylase: treS (GEOBRER4_01210).
- Maltodextrin <=> Maltose. Maltodextrin + H2O <=> Maltose (R11262, EC 3.2.1.1). Catalysed by maltose alpha-D-glucosyltransferase / alpha-amylase: treS.
- Maltose <=> alpha,alpha-Trehalose (R01557, EC 5.4.99.16). Catalysed by maltose alpha-D-glucosyltransferase / alpha-amylase: treS.
- Maltose <=> D-Glucose. Amylose + n D-Glucose <=> n Maltose (R05196, EC 2.4.1.25). Catalysed by 4-alpha-glucanotransferase: malQ_1, malQ_2.
- O-Acetyl-L-serine <=> S-Sulfo-L-cysteine. O-Acetyl-L-serine + Thiosulfate <=> S-Sulfo-L-cysteine + Acetate (R03132, EC 2.5.1.144). Catalysed by S-sulfo-L-cysteine synthase (O-acetyl-L-serine-dependent): cysM (GEOBRER4_10410).
- Reduced FMN <=> Prenylated FMNH2. Dimethylallyl phosphate + Reduced FMN <=> Prenylated FMNH2 + Orthophosphate (R11225, EC 2.5.1.129). Catalysed by flavin prenyltransferase: ubiX.
- Molybdoenzyme molybdenum cofactor <=> Guanylyl molybdenum cofactor. Molybdoenzyme molybdenum cofactor + GTP <=> Guanylyl molybdenum cofactor + Diphosphate (R11581, EC 2.7.7.77). Catalysed by molybdenum cofactor guanylyltransferase: GEOBRER4_10430.
- Propanoate <=> Propanoyl-CoA. ATP + Propanoate + CoA <=> AMP + Diphosphate + Propanoyl-CoA (R00925, EC 6.2.1.1). Catalysed by acetyl-CoA synthetase: acsA_1, acsA_2.
- Propanoate <=> Propanoyl phosphate. ATP + Propanoate <=> ADP + Propanoyl phosphate (R01353, EC 2.7.2.1). Catalysed by acetate kinase: ackA_1, ackA_2.
- D-Tagatose 6-phosphate <=> D-Tagatose 1,6-bisphosphate. D-Tagatose 6-phosphate + ATP <=> D-Tagatose 1,6-bisphosphate + ADP (R03236, EC 2.7.1.11). Catalysed by 6-phosphofructokinase 1: pfkA; ATP-dependent phosphofructokinase / diphosphate-dependent phosphofructokinase: pfk-1, pfk-2.
- D-Tagatose 6-phosphate <=> D-Tagatose 1,6-bisphosphate. CTP + D-Tagatose 6-phosphate <=> CDP + D-Tagatose 1,6-bisphosphate (R03237, EC 2.7.1.11). Catalysed by 6-phosphofructokinase 1: pfkA.
- D-Tagatose 6-phosphate <=> D-Tagatose 1,6-bisphosphate. UTP + D-Tagatose 6-phosphate <=> UDP + D-Tagatose 1,6-bisphosphate (R03238, EC 2.7.1.11). Catalysed by 6-phosphofructokinase 1: pfkA.
- D-Tagatose 6-phosphate <=> D-Tagatose 1,6-bisphosphate. ITP + D-Tagatose 6-phosphate <=> IDP + D-Tagatose 1,6-bisphosphate (R03239, EC 2.7.1.11). Catalysed by 6-phosphofructokinase 1: pfkA.
- myo-Inositol 4-phosphate <=> myo-Inositol. myo-Inositol 4-phosphate + H2O <=> myo-Inositol + Orthophosphate (R01186, EC 3.1.3.25). Catalysed by myo-inositol-1(or 4)-monophosphatase: hisN.
- Agmatine <=> N-Carbamoylputrescine. Agmatine + H2O <=> N-Carbamoylputrescine + Ammonia (R01416, EC 3.5.3.12). Catalysed by agmatine deiminase: aguA (GEOBRER4_23180).
- N-Carbamoylputrescine <=> Putrescine. N-Carbamoylputrescine + H2O <=> Putrescine + CO2 + Ammonia (R01152, EC 3.5.1.53). Catalysed by N-carbamoylputrescine amidase: aguB (GEOBRER4_23190).
- N1-[(S)-3-amino-3-carboxypropyl]agmatine <=> N1-(3-Aminopropyl)agmatine. N1-[(S)-3-amino-3-carboxypropyl]agmatine <=> N1-(3-Aminopropyl)agmatine + CO2 (R13284, EC 4.1.1.127). Catalysed by carboxyaminopropylagmatine decarboxylase: nspC (GEOBRER4_12810).
- 3,4-Dihydroxymandelaldehyde <=> 3,4-Dihydroxyphenylethyleneglycol. 3,4-Dihydroxyphenylethyleneglycol + NAD+ <=> 3,4-Dihydroxymandelaldehyde + NADH + H+ (R04880, EC 1.1.1.1). Catalysed by alcohol dehydrogenase: dhaT (GEOBRER4_27740).
- L-Glutamate 5-semialdehyde <=> L-Glutamate. L-Glutamate 5-semialdehyde + NAD+ + H2O <=> L-Glutamate + NADH + H+ (R00245, EC 1.2.1.88). Catalysed by RHH-type transcriptional regulator, proline utilization regulon repressor / proline dehydrogenase / delta 1-pyrroline-5-carboxylate dehydrogenase: putA.
- sn-Glycerol 3-phosphate <=> Glycerone phosphate. sn-Glycerol 3-phosphate + NAD+ <=> Glycerone phosphate + NADH + H+ (R00842, EC 1.1.1.94). Catalysed by glycerol-3-phosphate dehydrogenase (NAD(P)+): gpsA (GEOBRER4_00070).
- sn-Glycerol 3-phosphate <=> Glycerone phosphate. sn-Glycerol 3-phosphate + NADP+ <=> Glycerone phosphate + NADPH + H+ (R00844, EC 1.1.1.94). Catalysed by glycerol-3-phosphate dehydrogenase (NAD(P)+): gpsA.
- sn-Glycerol 3-phosphate <=> Glycerol. ATP + Glycerol <=> ADP + sn-Glycerol 3-phosphate (R00847, EC 2.7.1.30). Catalysed by glycerol kinase: glpK2 (GEOBRER4_08330).
- sn-Glycerol 3-phosphate <=> 1-Acyl-sn-glycerol 3-phosphate. Acyl phosphate + sn-Glycerol 3-phosphate <=> 1-Acyl-sn-glycerol 3-phosphate + Orthophosphate (R12241, EC 2.3.1.275). Catalysed by acyl phosphate:glycerol-3-phosphate acyltransferase: plsY (GEOBRER4_05800).
- 1,2-Diacyl-sn-glycerol <=> Phosphatidate. ATP + 1,2-Diacyl-sn-glycerol <=> ADP + Phosphatidate (R02240, EC 2.7.1.107). Catalysed by diacylglycerol kinase (ATP): GEOBRER4_31380.
- CDP-diacylglycerol <=> Phosphatidylglycerophosphate. CDP-diacylglycerol + sn-Glycerol 3-phosphate <=> CMP + Phosphatidylglycerophosphate (R01801, EC 2.7.8.5). Catalysed by CDP-diacylglycerol---glycerol-3-phosphate 3-phosphatidyltransferase: pgsA (GEOBRER4_23600).
- Phosphatidylglycerophosphate <=> Phosphatidylglycerol. Phosphatidylglycerophosphate + H2O <=> Phosphatidylglycerol + Orthophosphate (R02029, EC 3.1.3.27). Catalysed by phosphatidylglycerophosphatase A: pgpA (GEOBRER4_35280).
- Cardiolipin <=> Phosphatidylglycerol. 2 Phosphatidylglycerol <=> Cardiolipin + Glycerol (R07390, EC 2.7.8.-). Catalysed by cardiolipin synthase A/B: cls-1 (GEOBRER4_14250), cls-2 (GEOBRER4_34500).
- D-Glucose 6-phosphate <=> D-Glucose. ATP + D-Glucose <=> ADP + D-Glucose 6-phosphate (R00299, EC 2.7.1.2). Catalysed by glucokinase: glk; glucokinase: GEOBRER4_28010.
- D-Glucose 6-phosphate <=> D-Fructose 6-phosphate (R00771, EC 5.3.1.9). Catalysed by glucose-6-phosphate isomerase: pgi.
- Cys-Gly <=> Glycine + L-Cysteine. Cys-Gly + H2O <=> L-Cysteine + Glycine (R00899, EC 3.4.11.1, 3.4.11.2). Catalysed by leucyl aminopeptidase: pepA (GEOBRER4_15050); aminopeptidase N: pepN (GEOBRER4_02640).
- R-S-Cysteinylglycine <=> S-Substituted L-cysteine. R-S-Cysteinylglycine + H2O <=> S-Substituted L-cysteine + Glycine (R04951, EC 3.4.11.1, 3.4.11.2). Catalysed by leucyl aminopeptidase: pepA; aminopeptidase N: pepN.
- L-Asparagine <=> L-Aspartate. ATP + L-Aspartate + L-Glutamine + H2O <=> AMP + Diphosphate + L-Asparagine + L-Glutamate (R00578, EC 6.3.5.4). Catalysed by asparagine synthase (glutamine-hydrolysing): GEOBRER4_24010.
- ITP <=> IMP. ITP + H2O <=> IMP + Diphosphate (R00720, EC 3.6.1.66, 3.6.1.8). Catalysed by nucleoside triphosphate diphosphatase: mazG.
- ITP <=> IDP. ATP + IDP <=> ADP + ITP (R00722, EC 2.7.4.6). Catalysed by nucleoside-diphosphate kinase: ndk.
- Ethanol <=> Acetaldehyde. Ethanol + NADP+ <=> Acetaldehyde + NADPH + H+ (R00746, EC 1.1.1.2). Catalysed by alcohol dehydrogenase (NADP+): mtd (GEOBRER4_12620).
- Ethanol <=> Acetaldehyde. Ethanol + NAD+ <=> Acetaldehyde + NADH + H+ (R00754, EC 1.1.1.1). Catalysed by alcohol dehydrogenase: dhaT.
- Dolichyl phosphate D-mannose <=> GDP-mannose + Dolichyl phosphate. GDP-mannose + Dolichyl phosphate <=> GDP + Dolichyl phosphate D-mannose (R01009, EC 2.4.1.83). Catalysed by dolichol-phosphate mannosyltransferase: GEOBRER4_28500.
- ADP-ribose <=> D-Ribose 5-phosphate. ADP-ribose + H2O <=> AMP + D-Ribose 5-phosphate (R01054, EC 3.6.1.13, 3.6.1.-). Catalysed by ADP-ribose diphosphatase: nudF (GEOBRER4_35110).
- Acyl-[acyl-carrier protein] <=> trans-2,3-Dehydroacyl-[acyl-carrier protein]. Acyl-[acyl-carrier protein] + NADP+ <=> trans-2,3-Dehydroacyl-[acyl-carrier protein] + NADPH + H+ (R01404, EC 1.3.1.10). Catalysed by enoyl-[acyl-carrier protein] reductase I: fabI.
- Cob(I)alamin <=> Cobamide coenzyme. ATP + Cob(I)alamin <=> Triphosphate + Cobamide coenzyme (R01492, EC 2.5.1.17). Catalysed by cob(I)alamin adenosyltransferase: cobA_1, cobA_2.
- Deoxycytidine <=> dCMP. dCMP + H2O <=> Deoxycytidine + Orthophosphate (R01664, EC 3.1.3.5). Catalysed by 5'/3'-nucleotidase: surE.
- Butanoylphosphate <=> Butanoic acid. ATP + Butanoic acid <=> ADP + Butanoylphosphate (R01688, EC 2.7.2.7). Catalysed by butyrate kinase: buk1 (GEOBRER4_10510), buk2 (GEOBRER4_30070).
- (R)-S-Lactoylglutathione <=> (R)-Lactate. (R)-S-Lactoylglutathione + H2O <=> Glutathione + (R)-Lactate (R01736, EC 3.1.2.6). Catalysed by hydroxyacylglutathione hydrolase: ycbL (GEOBRER4_24870).
- O-Acetyl-L-homoserine <=> L-Homoserine. Acetyl-CoA + L-Homoserine <=> CoA + O-Acetyl-L-homoserine (R01776, EC 2.3.1.31). Catalysed by homoserine O-acetyltransferase/O-succinyltransferase: metX.
- O-Acetyl-L-homoserine <=> L-Homocysteine. O-Acetyl-L-homoserine + Thiosulfate + Thioredoxin + H+ <=> L-Homocysteine + Sulfite + Thioredoxin disulfide + Acetate (R02026). Catalysed by cystathionine gamma-synthase: metC-1.
- Nicotinamide-beta-riboside <=> Nicotinamide D-ribonucleotide. Nicotinamide D-ribonucleotide + H2O <=> Nicotinamide-beta-riboside + Orthophosphate (R02323, EC 3.1.3.5). Catalysed by 5'/3'-nucleotidase: surE.
- Nicotinamide D-ribonucleotide <=> NAD+. NAD+ + H2O <=> AMP + Nicotinamide D-ribonucleotide (R00103, EC 3.6.1.22, 3.6.1.9). Catalysed by NAD+ diphosphatase: nudC; nucleoside triphosphate diphosphatase: mazG.
- Nicotinamide D-ribonucleotide <=> NAD+. ATP + Nicotinamide D-ribonucleotide <=> Diphosphate + NAD+ (R00137, EC 2.7.7.18). Catalysed by nicotinate-nucleotide adenylyltransferase: nadD.
- Deoxyuridine <=> dUMP. dUMP + H2O <=> Deoxyuridine + Orthophosphate (R02102, EC 3.1.3.5). Catalysed by 5'/3'-nucleotidase: surE.
- (R)-S-Lactoylglutathione <=> Methylglyoxal. (R)-S-Lactoylglutathione <=> Glutathione + Methylglyoxal (R02530, EC 4.4.1.5). Catalysed by lactoylglutathione lyase: GEOBRER4_06350.
- beta-D-Fructose 6-phosphate <=> alpha-D-Glucose 6-phosphate. alpha-D-Glucose 6-phosphate <=> beta-D-Fructose 6-phosphate (R02740, EC 5.3.1.9). Catalysed by glucose-6-phosphate isomerase: pgi.
- 3-Oxoacyl-[acyl-carrier protein] <=> (3R)-3-Hydroxyacyl-[acyl-carrier protein]. (3R)-3-Hydroxyacyl-[acyl-carrier protein] + NADP+ <=> 3-Oxoacyl-[acyl-carrier protein] + NADPH + H+ (R02767, EC 1.1.1.100). Catalysed by 3-oxoacyl-[acyl-carrier protein] reductase: GEOBRER4_29890.
- (3R)-3-Hydroxyacyl-[acyl-carrier protein] <=> trans-2,3-Dehydroacyl-[acyl-carrier protein]. (3R)-3-Hydroxyacyl-[acyl-carrier protein] <=> trans-2,3-Dehydroacyl-[acyl-carrier protein] + H2O (R10208, EC 4.2.1.59). Catalysed by 3-hydroxyacyl-[acyl-carrier-protein] dehydratase: fabZ.
- UDP-N-acetylmuramoyl-L-alanine <=> UDP-N-acetylmuramoyl-L-alanyl-D-glutamate. ATP + UDP-N-acetylmuramoyl-L-alanine + D-Glutamate <=> ADP + Orthophosphate + UDP-N-acetylmuramoyl-L-alanyl-D-glutamate (R02783, EC 6.3.2.9). Catalysed by UDP-N-acetylmuramoylalanine--D-glutamate ligase: murD (GEOBRER4_04870).
- UDP-N-acetylmuramoyl-L-alanyl-gamma-D-glutamyl-L-lysine <=> UDPMurNAc(oyl-L-Ala-D-gamma-Glu-L-Lys-D-Ala-D-Ala). ATP + UDP-N-acetylmuramoyl-L-alanyl-gamma-D-glutamyl-L-lysine + D-Alanyl-D-alanine <=> ADP + Orthophosphate + UDPMurNAc(oyl-L-Ala-D-gamma-Glu-L-Lys-D-Ala-D-Ala) (R04573, EC 6.3.2.10). Catalysed by UDP-N-acetylmuramoyl-tripeptide--D-alanyl-D-alanine ligase: murF.
- UDPMurNAc(oyl-L-Ala-D-gamma-Glu-L-Lys-D-Ala-D-Ala) <=> MurAc(oyl-L-Ala-D-gamma-Glu-L-Lys-D-Ala-D-Ala)-diphospho-undecaprenol. UDPMurNAc(oyl-L-Ala-D-gamma-Glu-L-Lys-D-Ala-D-Ala) + di-trans,poly-cis-Undecaprenyl phosphate <=> UMP + MurAc(oyl-L-Ala-D-gamma-Glu-L-Lys-D-Ala-D-Ala)-diphospho-undecaprenol (R05629, EC 2.7.8.13). Catalysed by phospho-N-acetylmuramoyl-pentapeptide-transferase: mraY.
- MurAc(oyl-L-Ala-D-gamma-Glu-L-Lys-D-Ala-D-Ala)-diphospho-undecaprenol <=> Undecaprenyl-diphospho-N-acetylmuramoyl-(N-acetylglucosamine)-L-alanyl-gamma-D-glutamyl-L-lysyl-D-alanyl-D-alanine. MurAc(oyl-L-Ala-D-gamma-Glu-L-Lys-D-Ala-D-Ala)-diphospho-undecaprenol + UDP-N-acetyl-alpha-D-glucosamine <=> Undecaprenyl-diphospho-N-acetylmuramoyl-(N-acetylglucosamine)-L-alanyl-gamma-D-glutamyl-L-lysyl-D-alanyl-D-alanine + UDP (R05662, EC 2.4.1.227). Catalysed by UDP-N-acetylglucosamine--N-acetylmuramyl-(pentapeptide) pyrophosphoryl-undecaprenol N-acetylglucosamine transferase: murG.
- Pantetheine <=> Pantetheine 4'-phosphate. ATP + Pantetheine <=> ADP + Pantetheine 4'-phosphate (R02971, EC 2.7.1.33). Catalysed by type III pantothenate kinase: coaX.
- UDP-N-acetylmuramoyl-L-alanine <=> UDP-N-acetylmuramate. ATP + UDP-N-acetylmuramate + L-Alanine <=> ADP + Orthophosphate + UDP-N-acetylmuramoyl-L-alanine (R03193, EC 6.3.2.8). Catalysed by UDP-N-acetylmuramate--alanine ligase: murC (GEOBRER4_04900).
- O-Acetyl-L-homoserine <=> L-Cystathionine. O-Acetyl-L-homoserine + L-Cysteine <=> L-Cystathionine + Acetate (R03217, EC 2.5.1.48). Catalysed by cystathionine gamma-synthase: metC-1.
- 2-Carboxy-2,5-dihydro-5-oxofuran-2-acetate <=> 2-Oxo-2,3-dihydrofuran-5-acetate. 2-Carboxy-2,5-dihydro-5-oxofuran-2-acetate <=> 2-Oxo-2,3-dihydrofuran-5-acetate + CO2 (R03470, EC 4.1.1.44). Catalysed by 4-carboxymuconolactone decarboxylase: GEOBRER4_19690.
- 3'-AMP <=> Adenosine. 3'-AMP + H2O <=> Adenosine + Orthophosphate (R01562, EC 3.1.3.6). Catalysed by 5'/3'-nucleotidase: surE.
- 3'-UMP <=> Uridine. 3'-UMP + H2O <=> Uridine + Orthophosphate (R01877, EC 3.1.3.6). Catalysed by 5'/3'-nucleotidase: surE.
- Carbamate <=> Carbamoyl phosphate. ATP + Carbamate <=> ADP + Carbamoyl phosphate (R01395, EC 6.3.5.5). Catalysed by carbamoyl-phosphate synthase large subunit: carB; carbamoyl-phosphate synthase small subunit: carA.
- D-Allose 6-phosphate <=> D-Allulose 6-phosphate (R09030, EC 5.3.1.6). Catalysed by ribose 5-phosphate isomerase B: rpiB.
- Hydrogen selenide <=> Selenophosphoric acid. ATP + Hydrogen selenide + H2O <=> AMP + Selenophosphoric acid + Orthophosphate (R03595, EC 2.7.9.3). Catalysed by selenide, water dikinase: selD (GEOBRER4_33930).
- Selenophosphoric acid <=> L-Selenocysteinyl-tRNA(Sec). L-Seryl-tRNA(Sec) + Selenophosphoric acid <=> L-Selenocysteinyl-tRNA(Sec) + Orthophosphate (R08219, EC 2.9.1.1). Catalysed by L-seryl-tRNA(Ser) seleniumtransferase: selA (GEOBRER4_36870).
- Glutaminyl-tRNA <=> L-Glutamine. ATP + L-Glutamine + tRNA(Gln) <=> AMP + Diphosphate + Glutaminyl-tRNA (R03652, EC 6.1.1.18). Catalysed by glutaminyl-tRNA synthetase: glnS (GEOBRER4_36900).
- Glutaminyl-tRNA <=> L-Glutamyl-tRNA(Gln). Glutaminyl-tRNA + L-Glutamate + Orthophosphate + ADP <=> L-Glutamyl-tRNA(Gln) + L-Glutamine + ATP + H2O (R03905, EC 6.3.5.7). Catalysed by aspartyl-tRNA(Asn)/glutamyl-tRNA(Gln) amidotransferase subunit A: gatA (GEOBRER4_35470); aspartyl-tRNA(Asn)/glutamyl-tRNA(Gln) amidotransferase subunit B: gatB (GEOBRER4_35480); aspartyl-tRNA(Asn)/glutamyl-tRNA(Gln) amidotransferase subunit C: gatC (GEOBRER4_35460).
- 3'-CMP <=> Cytidine. 3'-CMP + H2O <=> Cytidine + Orthophosphate (R02370, EC 3.1.3.6). Catalysed by 5'/3'-nucleotidase: surE.
- 2-Hydroxyglutarate <=> 2-Hydroxyglutaryl-CoA. Acetyl-CoA + 2-Hydroxyglutarate <=> Acetate + 2-Hydroxyglutaryl-CoA (R04000, EC 2.8.3.12). Catalysed by glutaconate CoA-transferase, subunit B: GEOBRER4_13980.
- 2-Methylbut-2-enoyl-CoA <=> (S)-2-Methylbutanoyl-CoA. (S)-2-Methylbutanoyl-CoA + Acceptor <=> 2-Methylbut-2-enoyl-CoA + Reduced acceptor (R03172, EC 1.3.8.1). Catalysed by butyryl-CoA dehydrogenase: bcd.
- L-Selenocysteine <=> L-Selenocystathionine. O-Phosphorylhomoserine + L-Selenocysteine <=> L-Selenocystathionine + Orthophosphate (R04944, EC 2.5.1.48). Catalysed by cystathionine gamma-synthase: metC-1.
- L-Selenocystathionine <=> Selenohomocysteine. L-Selenocystathionine + H2O <=> Selenohomocysteine + Ammonia + Pyruvate (R04941, EC 4.4.1.13). Catalysed by cysteine-S-conjugate beta-lyase: metC-2; cysteine-S-conjugate beta-lyase: GEOBRER4_00540.
- Selenohomocysteine <=> L-Selenomethionine. Selenohomocysteine + 5-Methyltetrahydropteroyltri-L-glutamate <=> L-Selenomethionine + Tetrahydropteroyltri-L-glutamate (R09365, EC 2.1.1.13). Catalysed by 5-methyltetrahydrofolate--homocysteine methyltransferase: metH; methionine synthase / methylenetetrahydrofolate reductase (NADH): metF-2.
- L-Selenomethionine <=> Selenomethionyl-tRNA(Met). ATP + L-Selenomethionine + tRNA(Met) <=> AMP + Diphosphate + Selenomethionyl-tRNA(Met) (R04773, EC 6.1.1.10). Catalysed by methionyl-tRNA synthetase: metG (GEOBRER4_10020).
- L-Selenocysteine <=> L-Selenocystathionine. O-Succinyl-L-homoserine + L-Selenocysteine <=> L-Selenocystathionine + Succinate (R04946, EC 2.5.1.48). Catalysed by cystathionine gamma-synthase: metC-1.
- Guanosine 3'-phosphate <=> Guanosine. Guanosine 3'-phosphate + H2O <=> Guanosine + Orthophosphate (R02148, EC 3.1.3.6). Catalysed by 5'/3'-nucleotidase: surE.
- trans-3-Chloroallyl aldehyde <=> trans-3-Chloro-2-propene-1-ol. trans-3-Chloro-2-propene-1-ol + NAD+ <=> trans-3-Chloroallyl aldehyde + NADH + H+ (R05233, EC 1.1.1.1). Catalysed by alcohol dehydrogenase: dhaT.
- cis-3-Chloroallyl aldehyde <=> cis-3-Chloro-2-propene-1-ol. cis-3-Chloro-2-propene-1-ol + NAD+ <=> cis-3-Chloroallyl aldehyde + NADH + H+ (R05234, EC 1.1.1.1). Catalysed by alcohol dehydrogenase: dhaT.
- L-Allothreonine <=> Glycine. L-Allothreonine <=> Glycine + Acetaldehyde (R06171, EC 4.1.2.48). Catalysed by threonine aldolase: ltaE, ltaA.
- (S)-2-Aminobutanoate <=> 2-Oxobutanoate. (S)-2-Aminobutanoate + 2-Oxoglutarate <=> 2-Oxobutanoate + L-Glutamate (R10991, EC 2.6.1.42). Catalysed by branched-chain amino acid aminotransferase: ilvE.
- H. pylori KDO2-lipid IVA <=> Stearoyl-KDO2-lipid IVA. Octadecanoyl-[acyl-carrier protein] + H. pylori KDO2-lipid IVA <=> Stearoyl-KDO2-lipid IVA + Acyl-carrier protein (R12193, EC 2.3.1.-). Catalysed by Kdo2-lipid IVA lauroyltransferase/acyltransferase: GEOBRER4_32850.
- Acyl-[acyl-carrier protein] <=> Acyl phosphate. Acyl-[acyl-carrier protein] + Orthophosphate <=> Acyl phosphate + Acyl-carrier protein (R12240, EC 2.3.1.274). Catalysed by phosphate acyltransferase: plsX (GEOBRER4_10940).
- Acyl-[acyl-carrier protein] + Malonyl-[acyl-carrier protein] <=> 3-Oxoacyl-[acyl-carrier protein] + CO2 + Acyl-carrier protein (R02768, EC 2.3.1.179). Catalysed by 3-oxoacyl-[acyl-carrier-protein] synthase II: fabF-2.
- Magnesium protoporphyrin monomethyl ester + S-Adenosyl-L-methionine + H2O <=> 13(1)-Hydroxy-magnesium-protoporphyrin IX 13-monomethyl ester + 5'-Deoxyadenosine + L-Methionine (R06268, EC 1.21.98.3). Catalysed by anaerobic magnesium-protoporphyrin IX monomethyl ester cyclase: GEOBRER4_34000.
- 13(1)-Hydroxy-magnesium-protoporphyrin IX 13-monomethyl ester + S-Adenosyl-L-methionine <=> 13(1)-Oxo-magnesium-protoporphyrin IX 13-monomethyl ester + 5'-Deoxyadenosine + L-Methionine (R06269, EC 1.21.98.3). Catalysed by anaerobic magnesium-protoporphyrin IX monomethyl ester cyclase: GEOBRER4_34000.
- 13(1)-Oxo-magnesium-protoporphyrin IX 13-monomethyl ester + S-Adenosyl-L-methionine <=> Divinylprotochlorophyllide + 5'-Deoxyadenosine + L-Methionine (R06270, EC 1.21.98.3). Catalysed by anaerobic magnesium-protoporphyrin IX monomethyl ester cyclase: GEOBRER4_34000.

[Other genes on the map]
- GEOBRER4_28790: cytochrome c oxidase, cbb3-type subunit I [K00404; EC 7.1.1.9]
- GEOBRER4_28800: hypothetical protein [K00405]
- GEOBRER4_28820: hypothetical protein [K00406]
- GEOBRER4_30850: cytochrome b [K00412]
- atpB (GEOBRER4_38160): F-type H+-transporting ATPase subunit a [K02108]
- atpF_1 (GEOBRER4_38390): F-type H+-transporting ATPase subunit b [K02109]
- atpF_2 (GEOBRER4_38400): F-type H+-transporting ATPase subunit b [K02109]
- atpE (GEOBRER4_38170): F-type H+-transporting ATPase subunit c [K02110]
- atpA (GEOBRER4_38370): F-type H+/Na+-transporting ATPase subunit alpha [K02111; EC 7.1.2.2, 7.2.2.1]
- atpD (GEOBRER4_38350): F-type H+/Na+-transporting ATPase subunit beta [K02112; EC 7.1.2.2, 7.2.2.1]
- atpH (GEOBRER4_38380): F-type H+-transporting ATPase subunit delta [K02113]
- atpG (GEOBRER4_38360): F-type H+-transporting ATPase subunit gamma [K02115]
- coxA (GEOBRER4_00410): cytochrome c oxidase subunit I [K02274; EC 7.1.1.9]
- coxB (GEOBRER4_00440): cytochrome c oxidase subunit II [K02275; EC 7.1.1.9]
- coxC (GEOBRER4_00420): cytochrome c oxidase subunit III [K02276; EC 7.1.1.9]
- coxD (GEOBRER4_00430): cytochrome c oxidase subunit IV [K02277; EC 7.1.1.9]
- ftsI (GEOBRER4_04830): cell division protein FtsI (penicillin-binding protein 3) [K03587; EC 3.4.16.4]
- GEOBRER4_05860: penicillin-binding protein [K05364]
- mrcA (GEOBRER4_01750): penicillin-binding protein 1A [K05366; EC 2.4.99.28, 3.4.16.4]
- mrdA (GEOBRER4_23070): penicillin-binding protein 2 [K05515; EC 3.4.16.4]
- dacC (GEOBRER4_34930): serine-type D-Ala-D-Ala carboxypeptidase/endopeptidase (penicillin-binding protein 4) [K07259; EC 3.4.16.4, 3.4.21.-]
- GEOBRER4_29780: benzoyl-CoA reductase subunit BamB [K19515; EC 1.3.-.-]
- GEOBRER4_16380: benzoyl-CoA reductase subunit BamC [K19516; EC 1.3.-.-]
- GEOBRER4_29770: benzoyl-CoA reductase subunit BamC [K19516; EC 1.3.-.-]
- GEOBRER4_34230: penicillin-binding protein 1A [K21464; EC 2.4.99.28, 3.4.16.4]
- GEOBRER4_23460: hypothetical protein [K28013; EC 4.3.1.12]

[Modules complete in this genome]
- Lysine biosynthesis, DAP aminotransferase pathway, aspartate => lysine (M00527)
- Valine/isoleucine biosynthesis, pyruvate => valine / 2-oxobutanoate => isoleucine (M00019)
- Cysteine biosynthesis, serine => cysteine (M00021)
- Shikimate pathway, phosphoenolpyruvate + erythrose-4P => chorismate (M00022)
- Tryptophan biosynthesis, chorismate => tryptophan (M00023)
- Ornithine biosynthesis, glutamate => ornithine (M00028)
- Adenine ribonucleotide biosynthesis, IMP => ADP,ATP (M00049)
- Guanine ribonucleotide biosynthesis, IMP => GDP,GTP (M00050)
- Pyrimidine ribonucleotide biosynthesis, UMP => UDP/UTP,CDP/CTP (M00052)
- beta-Oxidation, acyl-CoA synthesis (M00086)
- CMP-KDO biosynthesis, ribulose-5P => CMP-KDO (M00063)
- NADH:quinone oxidoreductase, prokaryotes (M00144)
- Citrate cycle, first carbon oxidation, oxaloacetate => 2-oxoglutarate (M00010)
- Citrate cycle, second carbon oxidation, 2-oxoglutarate => oxaloacetate (M00011)
- Glycolysis, core module involving three-carbon compounds (M00002)
- Gluconeogenesis, oxaloacetate => fructose-6P (M00003)
- PRPP biosynthesis, ribose-5P => PRPP (M00005)
- Glycolysis (Embden-Meyerhof pathway), glucose => pyruvate (M00001)
- NAD biosynthesis, aspartate => quinolinate => NAD (M00115)
- Pantothenate biosynthesis, valine/L-aspartate => pantothenate (M00119)
- Pentose phosphate pathway, non-oxidative phase, fructose-6P => ribose-5P (M00007)
- Citrate cycle (TCA cycle, Krebs cycle) (M00009)
- Proline biosynthesis, glutamate => proline (M00015)
- Coenzyme A biosynthesis, pantothenate => CoA (M00120)
- Cobalamin biosynthesis, cobyrinate a,c-diamide => cobalamin (M00122)
- Cytochrome c oxidase, prokaryotes (M00155)
- Glycine cleavage system (M00621)
- Isoleucine biosynthesis, threonine => 2-oxobutanoate => isoleucine (M00570)
- Pimeloyl-ACP biosynthesis, BioC-BioH pathway, malonyl-ACP => pimeloyl-ACP (M00572)
- Phosphate acetyltransferase-acetate kinase pathway, acetyl-CoA => acetate (M00579)
- Leucine biosynthesis, 2-oxoisovalerate => 2-oxoisocaproate (M00432)
- Fatty acid biosynthesis, initiation (M00082)
- Fatty acid biosynthesis, elongation (M00083)
- Pyruvate oxidation, pyruvate => acetyl-CoA (M00307)
- Phosphatidylethanolamine (PE) biosynthesis, PA => PS => PE (M00093)
- CAM (Crassulacean acid metabolism), light (M00169)
- Arginine biosynthesis, ornithine => arginine (M00844)
- Siroheme biosynthesis, glutamyl-tRNA => siroheme (M00846)
- dTDP-L-Rha biosynthesis, Glc-1P => dTDP-L-Rha (M00793)
- Lipoic acid biosynthesis, plants and bacteria, octanoyl-ACP => dihydrolipoyl-E2/H (M00881)
- Proline degradation, proline => glutamate (M00970)
- UDP-GlcNAc biosynthesis, prokaryotes, Fru-6P => UDP-GlcNAc (M00909)
- UDP-MurNAc biosynthesis, Fru-6P => UDP-MurNAc (M00995)
- GDP-L-Fuc biosynthesis, GDP-Man => GDP-L-Fuc (M01016)
- UDP-GlcA/GalA biosynthesis, UDP-Glc => UDP-GlcA => UDP-GalA (M00999)
- GDP-Man biosynthesis, Fru-6P => GDP-Man (M01000)

[Related pathways]
- Glycolysis / Gluconeogenesis; Citrate cycle (TCA cycle); Pentose phosphate pathway; Pentose and glucuronate interconversions; Fructose and mannose metabolism; Galactose metabolism; Ascorbate and aldarate metabolism; Fatty acid biosynthesis; Fatty acid degradation; Ubiquinone and other terpenoid-quinone biosynthesis; Oxidative phosphorylation; Arginine biosynthesis; Purine metabolism; Pyrimidine metabolism; Alanine, aspartate and glutamate metabolism; Glycine, serine and threonine metabolism; Monobactam biosynthesis; Cysteine and methionine metabolism; Valine, leucine and isoleucine degradation; Valine, leucine and isoleucine biosynthesis; Lysine biosynthesis; Lysine degradation; Arginine and proline metabolism; Carbapenem biosynthesis; Prodigiosin biosynthesis; Histidine metabolism; Tyrosine metabolism; Phenylalanine metabolism; Benzoate degradation; Tryptophan metabolism; Phenylalanine, tyrosine and tryptophan biosynthesis; Novobiocin biosynthesis; beta-Alanine metabolism; Taurine and hypotaurine metabolism; Selenocompound metabolism; D-Amino acid metabolism; Glutathione metabolism; Starch and sucrose metabolism; Amino sugar and nucleotide sugar metabolism; Streptomycin biosynthesis; Polyketide sugar unit biosynthesis; Acarbose and validamycin biosynthesis; Lipopolysaccharide biosynthesis; O-Antigen nucleotide sugar biosynthesis; Exopolysaccharide biosynthesis; Peptidoglycan biosynthesis; Teichoic acid biosynthesis; Glycerolipid metabolism; Inositol phosphate metabolism; Glycerophospholipid metabolism; alpha-Linolenic acid metabolism; Pyruvate metabolism; Toluene degradation; Chloroalkane and chloroalkene degradation; Naphthalene degradation; Aminobenzoate degradation; Glyoxylate and dicarboxylate metabolism; Propanoate metabolism; Butanoate metabolism; C5-Branched dibasic acid metabolism; One carbon pool by folate; Methane metabolism; Carbon fixation by Calvin cycle; Other carbon fixation pathways; Thiamine metabolism; Riboflavin metabolism; Vitamin B6 metabolism; Nicotinate and nicotinamide metabolism; Pantothenate and CoA biosynthesis; Biotin metabolism; Lipoic acid metabolism; Folate biosynthesis; Porphyrin metabolism; Terpenoid backbone biosynthesis; Pinene, camphor and geraniol degradation; Sesquiterpenoid and triterpenoid biosynthesis; Nitrogen metabolism; Sulfur metabolism; Biosynthesis of various plant secondary metabolites; Biosynthesis of vancomycin group antibiotics
